One subsystem of 2014_05_09_dde_model (marichards/methanococcus), a genome-scale metabolic model of an organism or community that the file does not name: 7 reactions and 3 genes.
The model file names no subsystems; reactions are grouped by the subsystem or pathway that their identifiers have in BiGG, VMH, KEGG or MetaCyc, so a group may be only a fragment of its pathway.

reaction | equation | compartment | EC | gene rule | PMID
GTP 7,8-8,9-dihydrolase | H2O + GTP → Formamidopyrimidine_nucleoside_triphosphate | cytosol | 3.5.4.16 | mmp0034 | -
Formamidopyrimidine nucleoside triphosphate 7,8-8,9-dihydrolase | H2O + Formamidopyrimidine_nucleoside_triphosphate ⇌ H + 2_5-Diaminopyrimidine_nucleoside_triphosphate + Formate | cytosol | 3.5.4.16 | mmp0034 | -
GTP 7,8-8,9-dihydrolase | 2_5-Diaminopyrimidine_nucleoside_triphosphate ⇌ 2_5-Diamino-6-5'-triphosphoryl-3'_4'-trihydroxy-2'-oxopentyl-_amino-4-oxopyrimidine | cytosol | 3.5.4.16 | mmp0034 | -
2-Amino-4-hydroxy-6-(erythro-1,2,3-trihydroxypropyl) | 2_5-Diamino-6-5'-triphosphoryl-3'_4'-trihydroxy-2'-oxopentyl-_amino-4-oxopyrimidine → H2O + 7_8-Dihydroneopterin_3'-triphosphate | cytosol | 3.5.4.16 | mmp0034 | -
NADH:6,7-dihydropteridine oxidoreductase | H + NADH + Dihydrobiopterin ⇌ NAD + Tetrahydrobiopterin | cytosol | 1.5.1.34, 1.6.99.7 | mmp1553 | -
NADPH:6,7-dihydropteridine oxidoreductase | H + NADPH + Dihydrobiopterin ⇌ NADP + Tetrahydrobiopterin | cytosol | 1.5.1.34 | mmp1553 | -
chorismate:L-glutamine aminotransferase | L-Glutamine + Chorismate ⇌ L-Glutamate + ADC | cytosol | 2.6.1.85 | mmp1005 | -

Genes: mmp0034, mmp1553, mmp1005

Subsystem: Folate biosynthesis